One subsystem of GEM-MIT1002_Prokka_SEED_model (C-CoMP-STC/GEM-mit1002), a genome-scale metabolic model of Alteromonas macleodii: 17 reactions and 6 genes.
The model file names no subsystems; reactions are grouped by the subsystem or pathway that their identifiers have in BiGG, VMH, KEGG or MetaCyc, so a group may be only a fragment of its pathway.

- ATP + D-Tagatose 6-phosphate <-> ADP + H+ + D-Tagatose 1,6-biphosphate in the cytosol_0. ATP:D-tagatose-6-phosphate 1-phosphotransferase (EC 2.7.1.11, 2.7.1.144, 2.7.1.56), encoded by MIT1002_01991.
- ITP + D-Tagatose 6-phosphate <-> H+ + IDP + D-Tagatose 1,6-biphosphate in the cytosol_0. ITP:D-Tagatose 6-phosphate 1-phosphotransferase (EC 2.7.1.11), encoded by MIT1002_01991.
- UTP + D-Tagatose 6-phosphate -> UDP + H+ + D-Tagatose 1,6-biphosphate in the cytosol_0. UTP:D-Tagatose 6-phosphate 1-phosphotransferase (EC 2.7.1.11), encoded by MIT1002_01991.
- H2O + Galactinol <-> Galactose + L-Inositol in the cytosol_0. 3 O alpha D Galactosyl 1D myo inositol galactohydrolase (EC 3.2.1.22), encoded by MIT1002_00194.
- H2O + Epimelibiose <-> Galactose + D-Mannose in the cytosol_0. Epimelibiose galactohydrolase (EC 3.2.1.22), encoded by MIT1002_00194.
- H2O + Melibiose <-> D-Glucose + Galactose in the cytosol_0. melibiose galactohydrolase (EC 3.2.1.22), encoded by MIT1002_00194.
- H2O + Galactosylglycerol <-> Glycerol + Galactose in the cytosol_0. Galactosylglycerol galactohydrolase (EC 3.2.1.22), encoded by MIT1002_00194.
- ATP + Galactose -> ADP + H+ + D-Galactose 1-phosphate in the cytosol_0. ATP:D-galactose 1-phosphotransferase (EC 2.7.1.6), encoded by MIT1002_00189.
- UDP-glucose + D-Galactose 1-phosphate <-> UDP-galactose + Glucose-1-phosphate in the cytosol_0. UDPglucose:alpha-D-galactose-1-phosphate uridylyltransferase (EC 2.7.7.12), encoded by MIT1002_00188.
- UDP-glucose <-> UDP-galactose in the cytosol_0. UDPglucose 4-epimerase (EC 5.1.3.2), encoded by MIT1002_00970.
- H2O + Melibiitol <-> Galactose + Sorbitol in the cytosol_0. Melibiitol galactohydrolase (EC 3.2.1.22), encoded by MIT1002_00194.
- CTP + D-Tagatose 6-phosphate -> H+ + CDP + D-Tagatose 1,6-biphosphate in the cytosol_0. CTP:D-Tagatose 6-phosphate 1-phosphotransferase (EC 2.7.1.11), encoded by MIT1002_01991.
- D-Galactonate -> H2O + 2-Dehydro-3-deoxy-D-galactonate in the cytosol_0. D-Galactonate hydro-lyase (EC 4.2.1.6), encoded by MIT1002_00725.
- H2O + Stachyose -> Galactose + Melitose in the cytosol_0. a-galactosidase (stachyose) (EC 3.2.1.22), encoded by MIT1002_00194.
- H2O + Melitose -> Sucrose + Galactose in the cytosol_0. Raffinose galactohydrolase (EC 3.2.1.22), encoded by MIT1002_00194.
- H2O + Manninotriose -> Galactose + Melibiose in the cytosol_0. rxn03838 (EC 3.2.1.22), encoded by MIT1002_00194.
- ATP + alpha-D-Galactose -> ADP + H+ + D-Galactose 1-phosphate in the cytosol_0. ATP:D-galactose 1-phosphotransferase (EC 2.7.1.6), encoded by MIT1002_00189.

Subsystem: Galactose metabolism